Phosphotransferase system (PTS) - Rhizobium sp. K102
KEGG pathway rhik02060
Organism: Rhizobium sp. K102 (Prokaryotes > Bacteria > Alphaproteobacteria > Rhizobium)
Genes are placed on KEGG's reference pathway by orthology. The organism may not use every step.
Only part of this genome's gene assignments is listed here.
Class: Environmental Information Processing > Membrane transport

The phosphoenolpyruvate (PEP)-dependent phosphotransferase system (PTS) is a major mechanism used by bacteria for uptake of carbohydrates, particularly hexoses, hexitols, and disaccharides, where the source of energy is from PEP. The PTS consists of two general components, enzyme I (EI) and histidine phosphocarrier protein (HPr), and of membrane-bound sugar specific permeases (enzymes II). Each enzyme II (EII) complex consists of one or two hydrophobic integral membrane domains (domains C and D) and two hydrophilic domains (domains A and B). EII complexes may exist as distinct proteins or as a single multidomain protein. The PTS catalyzes the uptake of carbohydrates and their conversion into their respective phosphoesters during transport. There are four successive phosphoryl transfers in the PTS. Initial autophosphorylation of EI, using PEP as a substrate, is followed by transfer of the phosphoryl group from EI to HPr. EIIA catalyzes the self-phosphoryl transfer from HPr after which the phosphoryl group is transferred to histidine or cysteine residues of EIIB. The sugar is transported through the membrane-bound EIIC and is phosphorylated by the appropriate sugar-specific EIIB.

## Interactions and regulation (reference wiring, genes placed by orthology)
Nitrogen is linked to ptsN (relation type not given).

## Genes
ptsN (MHI61_21670): nitrogen PTS system EIIA component [K02806; EC 2.7.1.-]
